SRR9220528.asm1 (Gibbons-Lab/2021_microbiome_course_data): Threonine and Lysine Metabolism
Organism: an organism or community that the file does not name
14 reactions and 15 genes.
The model file names no subsystems; reactions are grouped by the subsystem or pathway that their identifiers have in BiGG, VMH, KEGG or MetaCyc, so a group may be only a fragment of its pathway.

- L-Aspartate + ATP <-> 4-Phospho-L-aspartate + ADP in the cytosol. Aspartate kinase (EC 2.7.2.4), encoded by k141_0_54 or k141_37_18. Rhea 23776, 23777; KEGG R00480; MetaNetX MNXR96085.
- L-Aspartate 4-semialdehyde + Nicotinamide adenine dinucleotide phosphate + Phosphate <-> 4-Phospho-L-aspartate + H+ + Nicotinamide adenine dinucleotide phosphate - reduced in the cytosol. Aspartate-semialdehyde dehydrogenase (EC 1.2.1.11), encoded by k141_37_17. Rhea 24284, 24285; KEGG R02291; MetaNetX MNXR96039.
- L-Allo-threonine + Nicotinamide adenine dinucleotide phosphate <-> L-2-Amino-3-oxobutanoate + H+ + Nicotinamide adenine dinucleotide phosphate - reduced in the cytosol. L-allo-threonine dehydrogenase (EC 1.1.1.381), no gene assigned. Rhea 30055, 30056; KEGG R10851; MetaNetX MNXR96121.
- L-Homoserine + Nicotinamide adenine dinucleotide phosphate <-> L-Aspartate 4-semialdehyde + H+ + Nicotinamide adenine dinucleotide phosphate - reduced in the cytosol. Homoserine dehydrogenase (NADPH) (EC 1.1.1.3), encoded by k141_0_54 or k141_37_18. Rhea 15761, 15762; KEGG R01775; MetaNetX MNXR100734.
- L-Aspartate 4-semialdehyde + Pyruvate -> 2,3-Dihydrodipicolinate + 2 H2O + H+ in the cytosol. Dihydrodipicolinate synthase, encoded by k141_37_14. Rhea 14845, 14846; MetaNetX MNXR125801.
- 2,3-Dihydrodipicolinate + H+ + Nicotinamide adenine dinucleotide phosphate - reduced -> Nicotinamide adenine dinucleotide phosphate + 2,3,4,5-Tetrahydrodipicolinate in the cytosol. Dihydrodipicolinate reductase (NADPH) (EC 1.3.1.26), encoded by k141_37_15. MetaNetX MNXR134418.
- H2O + Succinyl-CoA + 2,3,4,5-Tetrahydrodipicolinate -> Coenzyme A + N-Succinyl-2-L-amino-6-oxoheptanedioate in the cytosol. Tetrahydrodipicolinate succinylase (EC 2.3.1.117), encoded by k141_37_16. Rhea 17325, 17326; KEGG R04365; MetaNetX MNXR104806.
- 2-Oxoglutarate + N-Succinyl-LL-2,6-diaminoheptanedioate <-> L-Glutamate + N-Succinyl-2-L-amino-6-oxoheptanedioate in the cytosol. Succinyldiaminopimelate transaminase (EC 2.6.1.17), encoded by k141_14_146 or k141_37_20. Rhea 11960, 11961; KEGG R04475; MetaNetX MNXR104301.
- ATP + L-Homoserine -> ADP + H+ + O-Phospho-L-homoserine in the cytosol. Homoserine kinase (EC 2.7.1.39), encoded by k141_13_92. Rhea 13985, 13986; KEGG R01771; MetaNetX MNXR100737.
- H2O + N-Succinyl-LL-2,6-diaminoheptanedioate -> LL-2,6-Diaminoheptanedioate + Succinate in the cytosol. Succinyl-diaminopimelate desuccinylase (EC 3.5.1.18), encoded by k141_3_116 or k141_43_76 or k141_5_82. Rhea 22608, 22609; KEGG R02734; MetaNetX MNXR104300.
- LL-2,6-Diaminoheptanedioate <-> Meso-2,6-Diaminoheptanedioate in the cytosol. Diaminopimelate epimerase (EC 5.1.1.7), encoded by k141_37_13. Rhea 15393, 15394; KEGG R02735; MetaNetX MNXR97143.
- Meso-2,6-Diaminoheptanedioate + H+ -> CO2 + L-Lysine in the cytosol. Diaminopimelate decarboxylase (EC 4.1.1.20), encoded by k141_37_12. Rhea 15101, 15102; KEGG R00451; MetaNetX MNXR97141.
- L-Threonine -> Acetaldehyde + Glycine in the cytosol. Threonine aldolase (EC 4.1.2.48, 4.1.2.5), encoded by k141_11_189. Rhea 19625, 19626; KEGG R00751; MetaNetX MNXR104833.
- L-Allo-threonine -> Acetaldehyde + Glycine in the cytosol. L-allo-Threonine Aldolase, encoded by k141_11_189.

Genes: k141_37_17, k141_0_54, k141_37_18, k141_37_12, k141_37_13, k141_37_15, k141_37_14, k141_13_92, k141_3_116, k141_43_76, k141_5_82, k141_14_146, k141_37_20, k141_37_16, k141_11_189